# Degradation of aromatic compounds - Chlamydomonas reinhardtii
KEGG pathway cre01220
Organism: Chlamydomonas reinhardtii (Eukaryotes > Plants > Green algae > Chlorophyceae)
Projected from a reference pathway through KEGG orthologs, so not all of it need apply to this organism.
Only part of this genome's gene assignments is listed here.
Class: Pathway map

Microorganisms are known to be capable of degrading diverse chemical substances including man-made chemicals in the environment that are mostly aromatic compounds. This diagram illustrates combination patterns of reaction modules for biodegradation of aromatic compounds, consisting of three main types of ring dihydroxylation modules, followed by meta- or ortho-cleavage modules, together with an optional preprocessing module for converting methyl group to carboxyl group on the aromatic ring.

Reactions:
* 6-Hydroxyhexanoic acid => Adipate semialdehyde. 6-Hydroxyhexanoic acid + NADP+ <=> Adipate semialdehyde + NADPH + H+ (R05231, EC 1.1.1.2). Catalysed by alcohol dehydrogenase (NADP+): CHLRE_09g394658v5, CHLRE_10g432900v5.
* 1-Hydroxymethylnaphthalene => 1-Naphthaldehyde. 1-Hydroxymethylnaphthalene + NAD+ <=> 1-Naphthaldehyde + NADH + H+ (R06917, EC 1.1.1.1). Catalysed by S-(hydroxymethyl)glutathione dehydrogenase / alcohol dehydrogenase: CHLRE_12g543350v5, CHLRE_12g543400v5.
* (2-Naphthyl)methanol => 2-Naphthaldehyde. (2-Naphthyl)methanol + NAD+ <=> 2-Naphthaldehyde + NADH + H+ (R06927, EC 1.1.1.1). Catalysed by S-(hydroxymethyl)glutathione dehydrogenase / alcohol dehydrogenase: CHLRE_12g543350v5, CHLRE_12g543400v5.
